Glutathione metabolism in Nitratiruptor sp. (strain SB155-2)
Subsystem of Path2Models BMID000000140801, a genome-scale metabolic model of Nitratiruptor sp. (strain SB155-2). It holds 9 reactions and 8 genes.
The model assigns no subsystems; reactions are grouped by the KEGG pathway of their KEGG reaction, so a group may be only a fragment of its pathway. Arrows are two-way because the pipeline did not curate directions.

1. S-adenosylmethioninamine:spermidine 3-aminopropyltransferase, EC 2.5.1.16, 2.5.1.22
   H(+) + 5'-S-methyl-5'-thioadenosine + spermine(4+) ⇌ spermidine(3+) + S-adenosylmethioninaminium  (intracellular)
   Genes: NIS_0100

2. S-adenosylmethioninamine:putrescine 3-aminopropyltransferase, EC 2.5.1.16
   H(+) + spermidine(3+) + 5'-S-methyl-5'-thioadenosine ⇌ putrescine + S-adenosylmethioninaminium  (intracellular)
   Genes: NIS_0100 or MetaCyc_GHA5_100_MONOMER

3. S-adenosylmethioninamine:cadaverine 3-aminopropyltransferase, EC 2.5.1.16
   H(+) + 5'-S-methyl-5'-thioadenosine + aminopropylcadaverine ⇌ S-adenosylmethioninaminium + cadaverine  (intracellular)
   Genes: NIS_0100

4. Isocitrate:NADP+ oxidoreductase (decarboxylating), EC 1.1.1.42
   CO(2) + 2-oxoglutarate + NADPH ⇌ NADP(+) + isocitrate(3-)  (intracellular)
   Genes: NIS_0834

5. 5-oxo-L-proline amidohydrolase (ATP-hydrolysing), EC 3.5.2.9
   2 H2O + ATP + 5-oxo-L-prolinate ⇌ H(+) + ADP + L-glutamate + phosphate  (intracellular)
   Genes: NIS_1772 or MetaCyc_GHA5_1820_MONOMER

6. R04951, EC 3.4.11.1, 3.4.11.2, 3.4.11.23, 3.4.13.-
   H2O + R-S-Cysteinylglycine ⇌ S-alkyl-L-cysteine + glycine  (intracellular)
   Genes: NIS_0704 or NIS_0557

7. L-cysteinylglycine dipeptidase, EC 3.4.11.1, 3.4.11.2, 3.4.11.23, 3.4.13.-, 3.4.13.18, 3.4.13.3
   H2O + L-cysteinylglycine ⇌ glycine + L-cysteine zwitterion  (intracellular)
   Genes: NIS_0704 or NIS_0557 or MetaCyc_GHA5_737_MONOMER

8. (5-L-Glutamyl)-L-amino-acid 5-glutamyltransferase (cyclizing), EC 2.3.2.4
   H(+) + an L-amino acid + 5-oxo-L-prolinate ⇌ 5-L-glutamyl amino acid  (intracellular)

9. glutathione:L-amino-acid 5-glutamyltransferase, EC 2.3.2.2
   H(+) + an L-amino acid + glutathione ⇌ 5-L-glutamyl amino acid + L-cysteinylglycine  (intracellular)